Fructose and mannose metabolism in Firmicutes bacterium CAG:41 / [Clostridium] sp. 2789STDY5834935 & sp. 2789STDY5608853 (metagenomic species pangenome msp_0468)
Subsystem of Gut microbiome atlas model msp_0468, a genome-scale metabolic model of Firmicutes bacterium CAG:41 / [Clostridium] sp. 2789STDY5834935 & sp. 2789STDY5608853 (metagenomic species pangenome msp_0468). It holds 20 reactions.
The model file names no subsystems; reactions are grouped by the subsystem or pathway that their identifiers have in BiGG, VMH, KEGG or MetaCyc, so a group may be only a fragment of its pathway.

1. ATP:D-glucose 6-phosphotransferase (rxn00975), EC 2.7.1.1, 2.7.1.7
   ATP + D-Mannose → ADP + D-mannose-6-phosphate  (cytosol)

2. D-Mannose 6-phosphate 1,6-phosphomutase (rxn01329), EC 5.4.2.8
   D-mannose-6-phosphate ⇌ D-Mannose1-phosphate  (cytosol)

3. GTP:alpha-D-mannose-1-phosphate guanylyltransferase (rxn00641), EC 2.7.7.13
   GTP + D-Mannose1-phosphate ⇌ PPi + GDP-mannose  (cytosol)

4. alpha-D-Glucose:NADP+ 1-oxidoreductase (rxn01310), EC 1.1.1.21
   NADPH + D-Glucose + H+ → NADP + Sorbitol  (cytosol)

5. D-Glucitol:NAD+ 2-oxidoreductase (rxn00634), EC 1.1.1.14, 1.1.1.15
   NAD + Sorbitol ⇌ NADH + H+ + D-Fructose  (cytosol)

6. Protein-N(pai)-phosphohistidine:sugar N(pai)-phosphotransferase (rxn06348), EC 2.7.1.69
   H+ + D-Fructose + Protein N-pros-phosphohistidine → D-fructose-1-phosphate + Protein histidine  (cytosol)

7. ATP:D-fructose-1-phosphate 6-phosphotransferase (rxn01492), EC 2.7.1.56
   ATP + D-fructose-1-phosphate → ADP + D-fructose-1,6-bisphosphate  (cytosol)

8. D-Fructose 1-phosphate D-glyceraldehyde-3-phosphate-lyase (rxn01870), EC 4.1.2.13
   D-fructose-1-phosphate → Glycerone-phosphate + D-Glyceraldehyde  (cytosol)

9. L-Fuculose-1-phosphate lactaldehyde-lyase (rxn01620), EC 4.1.2.17
   L-Fuculose1-phosphate ⇌ Glycerone-phosphate + L-Lactaldehyde  (cytosol)

10. L-Rhamnulose-1-phosphate lactaldehyde-lyase (rxn01621), EC 4.1.2.19
   L-Rhamnulose 1-phosphate ⇌ Glycerone-phosphate + L-Lactaldehyde  (cytosol)

11. L-Rhamnose ketol-isomerase (rxn01761), EC 5.3.1.14
   L-Rhamnose ⇌ L-Rhamnulose  (cytosol)

12. ATP:L-rhamnulose 1-phosphotransferase (rxn02161), EC 2.7.1.5
   ATP + L-Rhamnulose ⇌ ADP + L-Rhamnulose 1-phosphate  (cytosol)

13. L-Fucose ketol-isomerase (rxn02263), EC 5.3.1.25
   L-Fucose ⇌ L-Fuculose  (cytosol)

14. ATP:L-fuculose 1-phosphotransferase (rxn02319), EC 2.7.1.51
   ATP + L-Fuculose → ADP + L-Fuculose1-phosphate  (cytosol)

15. L-Rhamnofuranose:NAD+ 1-oxidoreductase (rxn02770), EC 1.1.1.173
   NAD + L-Rhamnofuranose ⇌ NADH + H+ + L-Rhamno-1,4-lactone  (cytosol)

16. D-sorbitol-6-phosphate:NAD 2-oxidoreductase (rxn03886), EC 1.1.1.140
   NAD + Sorbitol 6-phosphate ⇌ NADH + H+ + D-fructose-6-phosphate  (cytosol)

17. GDP-L-fucose:NADP+ 4-oxidoreductase (3,5-epimerizing) (rxn03962), EC 1.1.1.271
   NADPH + H+ + GDP-4-dehydro-D-rhamnose → NADP + GDP-L-fucose  (cytosol)

18. Protein-N(pai)-phosphohistidine:sugar N(pai)-phosphotransferase (rxn06201), EC 2.7.1.69
   H+ + D-Mannose + Protein N-pros-phosphohistidine → D-mannose-6-phosphate + Protein histidine  (cytosol)

19. Protein-N(pai)-phosphohistidine:sugar N(pai)-phosphotransferase (rxn06224), EC 2.7.1.69
   H+ + D-Mannitol + Protein N-pros-phosphohistidine → D-mannitol-1-phosphate + Protein histidine  (cytosol)

20. L-fucose:NAD+ 1-oxidoreductase (rxn14044), EC 1.1.1.122
   NAD + L-Fucose ⇌ NADH + H+ + L-Fucono-1,5-lactone  (cytosol)